# Metabolic pathways - Streptomyces graminofaciens (part 9 of 10)
KEGG pathway sgrf01100
Organism: Streptomyces graminofaciens (Prokaryotes > Bacteria > Actinomycetota > Streptomyces)
Genes are placed on KEGG's reference pathway by orthology. The organism may not use every step.

[Further reactions]
- Tryptamine <=> Indole-3-acetaldehyde. Tryptamine + H2O + Oxygen <=> Indole-3-acetaldehyde + Ammonia + Hydrogen peroxide (R02173, EC 1.4.3.4). Catalysed by monoamine oxidase: SGFS_017310, SGFS_062990, SGFS_100330.
- Androstenedione <=> Androsta-1,4-diene-3,17-dione. Androstenedione + Acceptor <=> Androsta-1,4-diene-3,17-dione + Reduced acceptor (R09884, EC 1.3.99.4). Catalysed by 3-oxosteroid 1-dehydrogenase: SGFS_079880.
- Androsta-1,4-diene-3,17-dione <=> 9alpha-Hydroxyandrosta-1,4-diene-3,17-dione. Androsta-1,4-diene-3,17-dione + 2 Reduced ferredoxin + 2 H+ + Oxygen <=> 9alpha-Hydroxyandrosta-1,4-diene-3,17-dione + 2 Oxidized ferredoxin + H2O (R09860, EC 1.14.15.30). Catalysed by 3-ketosteroid 9alpha-monooxygenase subunit A: SGFS_096040.
- 3,4-Dihydroxy-9,10-secoandrosta-1,3,5(10)-triene-9,17-dione <=> 3-Hydroxy-5,9,17-trioxo-4,5:9,10-disecoandrosta-1(10),2-dien-4-oate. 3,4-Dihydroxy-9,10-secoandrosta-1,3,5(10)-triene-9,17-dione + Oxygen <=> 3-Hydroxy-5,9,17-trioxo-4,5:9,10-disecoandrosta-1(10),2-dien-4-oate (R04597, EC 1.13.11.25). Catalysed by 3,4-dihydroxy-9,10-secoandrosta-1,3,5(10)-triene-9,17-dione 4,5-dioxygenase: SGFS_022200, SGFS_025350.
- 3-[(3aS,4S,7aS)-7a-Methyl-1,5-dioxo-octahydro-1H-inden-4-yl]propanoate <=> 3-[(3aS,4S,7aS)-7a-Methyl-1,5-dioxo-octahydro-1H-inden-4-yl]propanoyl-CoA. ATP + 3-[(3aS,4S,7aS)-7a-Methyl-1,5-dioxo-octahydro-1H-inden-4-yl]propanoate + CoA <=> AMP + Diphosphate + 3-[(3aS,4S,7aS)-7a-Methyl-1,5-dioxo-octahydro-1H-inden-4-yl]propanoyl-CoA (R10769, EC 6.2.1.41). Catalysed by HIP---CoA ligase: SGFS_054000.
- Thymine <=> Thymidine. Thymidine + Orthophosphate <=> Thymine + 2-Deoxy-D-ribose 1-phosphate (R01570, EC 2.4.2.4). Catalysed by thymidine phosphorylase: SGFS_047050.
- Thymidine <=> dTMP. ATP + Thymidine <=> ADP + dTMP (R01567, EC 2.7.1.21). Catalysed by thymidine kinase: SGFS_036340.
- dTTP <=> dTMP. dTTP + H2O <=> dTMP + Diphosphate (R11323, EC 3.6.1.-). Catalysed by nucleoside triphosphate pyrophosphatase: SGFS_046740.
- Thymidine <=> dTMP. dTMP + H2O <=> Thymidine + Orthophosphate (R01569, EC 3.1.3.5). Catalysed by 5'-nucleotidase: SGFS_056940; 5'-nucleotidase: SGFS_047860.
- 7,8-Diaminononanoate <=> 8-Amino-7-(carboxyamino)nonanoate. 7,8-Diaminononanoate + CO2 <=> 8-Amino-7-(carboxyamino)nonanoate (R12933, EC 6.3.3.3). Catalysed by dethiobiotin synthetase: SGFS_095370.
- 3-Hydroxypimeloyl-CoA <=> 3-Oxopimeloyl-CoA. 3-Hydroxypimeloyl-CoA + NAD+ <=> 3-Oxopimeloyl-CoA + NADH + H+ (R05305, EC 1.1.1.35). Catalysed by 3-hydroxyacyl-CoA dehydrogenase / enoyl-CoA hydratase / 3-hydroxybutyryl-CoA epimerase: SGFS_027000; 3-hydroxyacyl-CoA dehydrogenase: SGFS_022330.
- 3-Oxopimeloyl-CoA <=> Glutaryl-CoA. 3-Oxopimeloyl-CoA + CoA <=> Glutaryl-CoA + Acetyl-CoA (R05586, EC 2.3.1.16). Catalysed by acetyl-CoA acyltransferase: SGFS_034470, SGFS_099720.
- Biotin <=> Biotinyl-5'-AMP. ATP + Biotin <=> Diphosphate + Biotinyl-5'-AMP (R01074, EC 6.3.4.15). Catalysed by BirA family transcriptional regulator, biotin operon repressor / biotin---[acetyl-CoA-carboxylase] ligase: SGFS_046710.
- Biotinyl-5'-AMP <=> Holo-[carboxylase]. Biotinyl-5'-AMP + Apo-[carboxylase] <=> AMP + Holo-[carboxylase] (R05145, EC 6.3.4.15). Catalysed by BirA family transcriptional regulator, biotin operon repressor / biotin---[acetyl-CoA-carboxylase] ligase: SGFS_046710.
- (S)-Allantoin <=> (R)(-)-Allantoin (R03925, EC 5.1.99.3). Catalysed by allantoin racemase: SGFS_086350.
- Urea <=> Urea-1-carboxylate. ATP + Urea + HCO3- <=> ADP + Orthophosphate + Urea-1-carboxylate (R00774, EC 6.3.4.6). Catalysed by urea/guanidine carboxylase: SGFS_091440.
- Urea-1-carboxylate <=> CO2. Urea-1-carboxylate + H2O <=> 2 CO2 + 2 Ammonia (R00005, EC 3.5.1.54). Catalysed by allophanate hydrolase: SGFS_091430.
- Urea <=> HCO3-. Urea + 2 H2O <=> HCO3- + 2 Ammonia (R13420, EC 3.5.1.5). Catalysed by urease subunit alpha: SGFS_095530; urease subunit beta: SGFS_095520; urease subunit gamma: SGFS_095510.
- HCO3- <=> CO2. HCO3- + H+ <=> CO2 + H2O (R10092, EC 4.2.1.1). Catalysed by carbonic anhydrase: SGFS_034140, SGFS_034850, SGFS_067610, SGFS_078230, SGFS_085080; carbonic anhydrase: SGFS_068260.
- ADP-glucose <=> alpha-Maltose 1-phosphate. ADP-glucose + D-Glucose 1-phosphate <=> ADP + alpha-Maltose 1-phosphate (R11530, EC 2.4.1.342). Catalysed by alpha-maltose-1-phosphate synthase: SGFS_024780.
- alpha-Maltose 1-phosphate <=> Amylose. alpha-Maltose 1-phosphate + Amylose(n) <=> Orthophosphate + Amylose(n+2) (R09994, EC 2.4.99.16). Catalysed by starch synthase (maltosyl-transferring): SGFS_012530, SGFS_041590.
- Starch <=> Dextrin. Starch <=> Dextrin + Maltose (R02112, EC 3.2.1.1). Catalysed by alpha-amylase: SGFS_083530; maltose alpha-D-glucosyltransferase / alpha-amylase: SGFS_012540, SGFS_041600.
- Maltodextrin <=> Maltose. Maltodextrin + H2O <=> Maltose (R11262, EC 3.2.1.1). Catalysed by alpha-amylase: SGFS_083530; maltose alpha-D-glucosyltransferase / alpha-amylase: SGFS_012540, SGFS_041600.
- Maltose <=> D-Glucose. Maltose + H2O <=> 2 D-Glucose (R00028, EC 3.2.1.20). Catalysed by alpha-glucosidase: SGFS_003630, SGFS_063200, SGFS_083510, SGFS_094040.
- Maltose <=> alpha,alpha-Trehalose (R01557, EC 5.4.99.16). Catalysed by maltose alpha-D-glucosyltransferase / alpha-amylase: SGFS_012540, SGFS_041600.
- Maltose <=> D-Glucose. Amylose + n D-Glucose <=> n Maltose (R05196, EC 2.4.1.25). Catalysed by 4-alpha-glucanotransferase: SGFS_076160.
- Maltose <=> alpha-Maltose 1-phosphate. ATP + Maltose <=> ADP + alpha-Maltose 1-phosphate (R09945, EC 2.7.1.175). Catalysed by maltokinase: SGFS_012550, SGFS_041610.
- S-Adenosyl-L-homocysteine <=> S-Inosyl-L-homocysteine. S-Adenosyl-L-homocysteine + H2O <=> S-Inosyl-L-homocysteine + Ammonia (R00193, EC 3.5.4.28). Catalysed by 5-methylthioadenosine/S-adenosylhomocysteine deaminase: SGFS_086450, SGFS_090940, SGFS_102670.
- 4a-Hydroxytetrahydrobiopterin <=> Dihydrobiopterin. 4a-Hydroxytetrahydrobiopterin <=> Dihydrobiopterin + H2O (R04734, EC 4.2.1.96). Catalysed by 4a-hydroxytetrahydrobiopterin dehydratase: SGFS_029500.
- Naringenin 7-O-beta-D-glucoside <=> Naringin. Naringin + H2O <=> Naringenin 7-O-beta-D-glucoside + beta-L-Rhamnose (R13064, EC 3.2.1.40). Catalysed by alpha-L-rhamnosidase: SGFS_000970, SGFS_024160, SGFS_024260, SGFS_024430, SGFS_027670, SGFS_058020, SGFS_082590, SGFS_098310.
- Naringenin <=> Naringenin 7-O-beta-D-glucoside. Naringenin 7-O-beta-D-glucoside + H2O <=> Naringenin + beta-D-Glucose (R13081, EC 3.2.1.21). Catalysed by beta-glucosidase: SGFS_017570, SGFS_021770, SGFS_024270, SGFS_038840, SGFS_040100, SGFS_043300, SGFS_080450, SGFS_098300, SGFS_103050; beta-glucosidase: SGFS_027690, SGFS_047360, SGFS_077580, SGFS_098150, SGFS_098380.
- Tyramine <=> 4-Hydroxyphenylacetaldehyde. Tyramine + H2O + Oxygen <=> 4-Hydroxyphenylacetaldehyde + Ammonia + Hydrogen peroxide (R02382, EC 1.4.3.4). Catalysed by monoamine oxidase: SGFS_017310, SGFS_062990, SGFS_100330.
- L-2,4-Diaminobutanoate <=> 1,3-Diaminopropane. L-2,4-Diaminobutanoate <=> 1,3-Diaminopropane + CO2 (R07650, EC 4.1.1.86). Catalysed by L-2,4-diaminobutyrate decarboxylase: SGFS_073940.
- Ectoine <=> 5-Hydroxyectoine. Ectoine + 2-Oxoglutarate + Oxygen <=> 5-Hydroxyectoine + Succinate + CO2 (R08050, EC 1.14.11.55). Catalysed by ectoine hydroxylase: SGFS_088100.
- (S)-4-Hydroxymandelonitrile <=> Dhurrin. Dhurrin + H2O <=> (S)-4-Hydroxymandelonitrile + beta-D-Glucose (R10035, EC 3.2.1.21). Catalysed by beta-glucosidase: SGFS_017570, SGFS_021770, SGFS_024270, SGFS_038840, SGFS_040100, SGFS_043300, SGFS_080450, SGFS_098300, SGFS_103050; beta-glucosidase: SGFS_027690, SGFS_047360, SGFS_077580, SGFS_098150, SGFS_098380.
- N-Acylsphingosine <=> Glucosylceramide. Glucosylceramide + H2O <=> D-Glucose + N-Acylsphingosine (R01498, EC 3.2.1.45). Catalysed by glucosylceramidase: SGFS_017590, SGFS_021870, SGFS_100170.
- Reduced FMN <=> FMN. Reduced FMN + NADP+ <=> FMN + NADPH + H+ (R05706, EC 1.5.1.38). Catalysed by FMN reductase: SGFS_008410, SGFS_018260, SGFS_021660.
- Reduced FMN <=> Prenylated FMNH2. Dimethylallyl phosphate + Reduced FMN <=> Prenylated FMNH2 + Orthophosphate (R11225, EC 2.5.1.129). Catalysed by flavin prenyltransferase: SGFS_070140.
- 2-Hydroxyhepta-2,4-dienedioate <=> 2,4-Dihydroxyhept-2-enedioate. 2-Hydroxyhepta-2,4-dienedioate + H2O <=> 2,4-Dihydroxyhept-2-enedioate (R06897, EC 4.2.1.-). Catalysed by 2-oxo-hept-3-ene-1,7-dioate hydratase: SGFS_022190, SGFS_023400.
- 2-Oxohept-3-enedioate <=> 2,4-Dihydroxyhept-2-enedioate. 2-Oxohept-3-enedioate + H2O <=> 2,4-Dihydroxyhept-2-enedioate (R04132, EC 4.2.1.-). Catalysed by 2-oxo-hept-3-ene-1,7-dioate hydratase: SGFS_022190, SGFS_023400.
- Formaldehyde <=> Formate. Formaldehyde + NAD+ + H2O <=> Formate + NADH + H+ (R00604, EC 1.2.1.46). Catalysed by glutathione-independent formaldehyde dehydrogenase: SGFS_002190.
- S-(Hydroxymethyl)glutathione <=> S-Formylglutathione. S-(Hydroxymethyl)glutathione + NAD+ <=> S-Formylglutathione + NADH + H+ (R06983, EC 1.1.1.284). Catalysed by S-(hydroxymethyl)glutathione dehydrogenase / alcohol dehydrogenase: SGFS_081470, SGFS_090360.
- (GalNAc)2 (GlcA)1 (S)2 <=> DWA-2. G12336 + H2O <=> DWA-2 + N-Acetylgalactosamine 4-sulfate (R07825, EC 3.2.1.35). Catalysed by hyaluronoglucosaminidase: SGFS_103130.
- D-Galacturonate <=> D-Galactaro-1,5-lactone. D-Galacturonate + NAD+ <=> D-Galactaro-1,5-lactone + NADH + H+ (R10841, EC 1.1.1.203). Catalysed by uronate dehydrogenase: SGFS_087660.
- Dopamine <=> 3,4-Dihydroxyphenylacetaldehyde. Dopamine + H2O + Oxygen <=> 3,4-Dihydroxyphenylacetaldehyde + Ammonia + Hydrogen peroxide (R04300, EC 1.4.3.4). Catalysed by monoamine oxidase: SGFS_017310, SGFS_062990, SGFS_100330.
- 3-Methoxytyramine <=> 3-Methoxy-4-hydroxyphenylacetaldehyde. 3-Methoxytyramine + H2O + Oxygen <=> 3-Methoxy-4-hydroxyphenylacetaldehyde + Hydrogen peroxide + Ammonia (R04890, EC 1.4.3.4). Catalysed by monoamine oxidase: SGFS_017310, SGFS_062990, SGFS_100330.
- 5-Oxoproline <=> L-Glutamate. ATP + 5-Oxoproline + 2 H2O <=> ADP + Orthophosphate + L-Glutamate (R00251, EC 3.5.2.9). Catalysed by 5-oxoprolinase (ATP-hydrolysing): SGFS_093960; 5-oxoprolinase (ATP-hydrolysing) subunit A: SGFS_093810.
- Propanoate <=> Propanoyl-CoA. ATP + Propanoate + CoA <=> ADP + Orthophosphate + Propanoyl-CoA (R00920, EC 6.2.1.13). Catalysed by acetate---CoA ligase (ADP-forming): SGFS_022320, SGFS_054440.
- Propanoate <=> Propanoyl-CoA. ATP + Propanoate + CoA <=> AMP + Diphosphate + Propanoyl-CoA (R00925, EC 6.2.1.1, 6.2.1.17). Catalysed by acetyl-CoA synthetase: SGFS_009810, SGFS_031730, SGFS_052720, SGFS_067600; propionyl-CoA synthetase: SGFS_010400.
- Propanoate <=> Propanoyl phosphate. ATP + Propanoate <=> ADP + Propanoyl phosphate (R01353, EC 2.7.2.1). Catalysed by acetate kinase: SGFS_002180, SGFS_041850.
- D-Tagatose 6-phosphate <=> D-Tagatose 1,6-bisphosphate. D-Tagatose 6-phosphate + ATP <=> D-Tagatose 1,6-bisphosphate + ADP (R03236, EC 2.7.1.11). Catalysed by ATP-dependent phosphofructokinase / diphosphate-dependent phosphofructokinase: SGFS_041830, SGFS_084790, SGFS_095710.
- myo-Inositol 4-phosphate <=> myo-Inositol. myo-Inositol 4-phosphate + H2O <=> myo-Inositol + Orthophosphate (R01186, EC 3.1.3.25). Catalysed by myo-inositol-1(or 4)-monophosphatase: SGFS_036260.
- Glycerone <=> Glycerone phosphate. Phosphoenolpyruvate + Glycerone <=> Pyruvate + Glycerone phosphate (R01012, EC 2.7.1.121). Catalysed by phosphoenolpyruvate---glycerone phosphotransferase subunit DhaK: SGFS_012000; phosphoenolpyruvate---glycerone phosphotransferase subunit DhaL: SGFS_012010; phosphoenolpyruvate---glycerone phosphotransferase subunit DhaM: SGFS_012020.
- 4-Aminobutyraldehyde <=> 4-Aminobutanoate. 4-Aminobutyraldehyde + NADP+ + H2O <=> 4-Aminobutanoate + NADPH + H+ (R01986, EC 1.2.1.3). Catalysed by aldehyde dehydrogenase (NAD+): SGFS_003300, SGFS_046870, SGFS_068470, SGFS_081220, SGFS_090350, SGFS_098940, SGFS_103640.
- 4-Aminobutyraldehyde <=> 4-Aminobutanoate. 4-Aminobutyraldehyde + NAD+ + H2O <=> 4-Aminobutanoate + NADH + H+ (R02549, EC 1.2.1.3). Catalysed by aldehyde dehydrogenase (NAD+): SGFS_003300, SGFS_046870, SGFS_068470, SGFS_081220, SGFS_090350, SGFS_098940, SGFS_103640.
- Putrescine <=> N-Acetylputrescine. Acetyl-CoA + Putrescine <=> CoA + N-Acetylputrescine (R01154, EC 2.3.1.57). Catalysed by diamine N-acetyltransferase: SGFS_082900.
- Putrescine <=> 4-Aminobutyraldehyde. Putrescine + 2-Oxoglutarate <=> 4-Aminobutyraldehyde + L-Glutamate (R01155, EC 2.6.1.82). Catalysed by putrescine aminotransferase: SGFS_027910, SGFS_037110.
- L-Noradrenaline <=> 3,4-Dihydroxymandelaldehyde. L-Noradrenaline + H2O + Oxygen <=> 3,4-Dihydroxymandelaldehyde + Ammonia + Hydrogen peroxide (R02532, EC 1.4.3.4). Catalysed by monoamine oxidase: SGFS_017310, SGFS_062990, SGFS_100330.
- 3,4-Dihydroxymandelaldehyde <=> L-Adrenaline. L-Adrenaline + H2O + Oxygen <=> 3,4-Dihydroxymandelaldehyde + Methylamine + Hydrogen peroxide (R02919, EC 1.4.3.4). Catalysed by monoamine oxidase: SGFS_017310, SGFS_062990, SGFS_100330.
- L-Metanephrine <=> 3-Methoxy-4-hydroxyphenylglycolaldehyde. L-Metanephrine + H2O + Oxygen <=> 3-Methoxy-4-hydroxyphenylglycolaldehyde + Hydrogen peroxide + Methylamine (R04894, EC 1.4.3.4). Catalysed by monoamine oxidase: SGFS_017310, SGFS_062990, SGFS_100330.
- 3,4-Dihydroxymandelaldehyde <=> 3,4-Dihydroxyphenylethyleneglycol. 3,4-Dihydroxyphenylethyleneglycol + NAD+ <=> 3,4-Dihydroxymandelaldehyde + NADH + H+ (R04880, EC 1.1.1.1). Catalysed by S-(hydroxymethyl)glutathione dehydrogenase / alcohol dehydrogenase: SGFS_081470, SGFS_090360; alcohol dehydrogenase, propanol-preferring: SGFS_014770, SGFS_016820.
- L-Normetanephrine <=> 3-Methoxy-4-hydroxyphenylglycolaldehyde. L-Normetanephrine + H2O + Oxygen <=> 3-Methoxy-4-hydroxyphenylglycolaldehyde + Ammonia + Hydrogen peroxide (R04893, EC 1.4.3.4). Catalysed by monoamine oxidase: SGFS_017310, SGFS_062990, SGFS_100330.
- Creatinine <=> N-Methylhydantoin. Creatinine + H2O <=> N-Methylhydantoin + Ammonia (R02922, EC 3.5.4.21). Catalysed by cytosine/creatinine deaminase: SGFS_071660; cytosine/creatinine deaminase: SGFS_070070.
- L-Glutamate 5-semialdehyde <=> L-Glutamate. L-Glutamate 5-semialdehyde + NAD+ + H2O <=> L-Glutamate + NADH + H+ (R00245, EC 1.2.1.88). Catalysed by 1-pyrroline-5-carboxylate dehydrogenase: SGFS_040190, SGFS_097670.
- Parapyruvate <=> Pyruvate. Parapyruvate <=> 2 Pyruvate (R00008, EC 4.1.3.17). Catalysed by 4-hydroxy-4-methyl-2-oxoglutarate aldolase: SGFS_022100, SGFS_037370, SGFS_097120.
- Arabinan <=> L-Arabinose. Arabinan + H2O <=> Arabinan + L-Arabinose (R01762, EC 3.2.1.55). Catalysed by alpha-L-arabinofuranosidase: SGFS_008190, SGFS_080120.
- Lactose <=> alpha-D-Glucose + D-Galactose. Lactose + H2O <=> alpha-D-Glucose + D-Galactose (R01678, EC 3.2.1.23). Catalysed by beta-galactosidase: SGFS_028400, SGFS_032970, SGFS_061710, SGFS_090620, SGFS_101710.
- Raffinose <=> Sucrose. Raffinose + H2O <=> D-Galactose + Sucrose (R01103, EC 3.2.1.22). Catalysed by alpha-galactosidase: SGFS_026570, SGFS_029020, SGFS_078420.
- Raffinose <=> Melibiose. Raffinose + H2O <=> Melibiose + D-Fructose (R02410, EC 3.2.1.26). Catalysed by beta-fructofuranosidase: SGFS_017580, SGFS_079550.
- Melibiose <=> D-Glucose. Melibiose + H2O <=> D-Galactose + D-Glucose (R01101, EC 3.2.1.22). Catalysed by alpha-galactosidase: SGFS_026570, SGFS_029020, SGFS_078420.
- Stachyose <=> D-Gal alpha 1->6D-Gal alpha 1->6D-Glucose. Stachyose + H2O <=> D-Gal alpha 1->6D-Gal alpha 1->6D-Glucose + D-Fructose (R03635, EC 3.2.1.26). Catalysed by beta-fructofuranosidase: SGFS_017580, SGFS_079550.
- D-Gal alpha 1->6D-Gal alpha 1->6D-Glucose <=> D-Galactose. D-Gal alpha 1->6D-Gal alpha 1->6D-Glucose + H2O <=> D-Galactose + Melibiose (R05549, EC 3.2.1.22). Catalysed by alpha-galactosidase: SGFS_026570, SGFS_029020, SGFS_078420.
- Raffinose <=> Stachyose. Stachyose + H2O <=> Raffinose + D-Galactose (R03634, EC 3.2.1.22). Catalysed by alpha-galactosidase: SGFS_026570, SGFS_029020, SGFS_078420.
- sn-Glycerol 3-phosphate <=> Glycerol. sn-Glycerol 3-phosphate + H2O <=> Glycerol + Orthophosphate (R00841, EC 3.1.3.21). Catalysed by glycerol-1-phosphatase: SGFS_089130.
- sn-Glycerol 3-phosphate <=> Glycerone phosphate. sn-Glycerol 3-phosphate + NAD+ <=> Glycerone phosphate + NADH + H+ (R00842, EC 1.1.1.94). Catalysed by glycerol-3-phosphate dehydrogenase (NAD(P)+): SGFS_000650, SGFS_039780.
- sn-Glycerol 3-phosphate <=> Glycerone phosphate. sn-Glycerol 3-phosphate + NADP+ <=> Glycerone phosphate + NADPH + H+ (R00844, EC 1.1.1.94). Catalysed by glycerol-3-phosphate dehydrogenase (NAD(P)+): SGFS_000650, SGFS_039780.
- sn-Glycerol 3-phosphate <=> Glycerol. ATP + Glycerol <=> ADP + sn-Glycerol 3-phosphate (R00847, EC 2.7.1.30). Catalysed by glycerol kinase: SGFS_091120, SGFS_093980.
- sn-Glycerol 3-phosphate <=> Glycerone phosphate. sn-Glycerol 3-phosphate + FAD <=> Glycerone phosphate + FADH2 (R00848, EC 1.1.5.3). Catalysed by glycerol-3-phosphate dehydrogenase: SGFS_072880, SGFS_091110.
- N-Acetyl-D-glucosamine 6-phosphate <=> D-Glucosamine 6-phosphate. N-Acetyl-D-glucosamine 6-phosphate + H2O <=> D-Glucosamine 6-phosphate + Acetate (R02059, EC 3.5.1.25). Catalysed by N-acetylglucosamine-6-phosphate deacetylase: SGFS_055770.
- N-Acetyl-D-glucosamine 6-phosphate <=> N-Acetylmuramic acid 6-phosphate. (R)-Lactate + N-Acetyl-D-glucosamine 6-phosphate <=> N-Acetylmuramic acid 6-phosphate + H2O (R08555, EC 4.2.1.126). Catalysed by N-acetylmuramic acid 6-phosphate etherase: SGFS_055520.
- cis-4-Hydroxy-D-proline <=> 1-Pyrroline-4-hydroxy-2-carboxylate. cis-4-Hydroxy-D-proline + Oxygen <=> 1-Pyrroline-4-hydroxy-2-carboxylate + Hydrogen peroxide (R04221, EC 1.4.3.3). Catalysed by D-amino-acid oxidase: SGFS_019470.
- 3-(Methylthio)propanoate <=> 1,2-Dihydroxy-5-(methylthio)pent-1-en-3-one. 1,2-Dihydroxy-5-(methylthio)pent-1-en-3-one + Oxygen <=> 3-(Methylthio)propanoate + Formate + CO (R07363, EC 1.13.11.53). Catalysed by 1,2-dihydroxy-3-keto-5-methylthiopentene dioxygenase: SGFS_091030.
- 1-Aminocyclopropane-1-carboxylate <=> 2-Oxobutanoate. 1-Aminocyclopropane-1-carboxylate + H2O <=> 2-Oxobutanoate + Ammonia (R00997, EC 3.5.99.7). Catalysed by 1-aminocyclopropane-1-carboxylate deaminase: SGFS_043570, SGFS_087640.
- Lactosylceramide <=> Globotriaosylceramide. H2O + Globotriaosylceramide <=> D-Galactose + Lactosylceramide (R05961, EC 3.2.1.22). Catalysed by alpha-galactosidase: SGFS_026570, SGFS_029020, SGFS_078420.
- Globotriaosylceramide <=> Globoside. H2O + Globoside <=> N-Acetyl-D-galactosamine + Globotriaosylceramide (R05963, EC 3.2.1.52). Catalysed by hexosaminidase: SGFS_024630, SGFS_048810, SGFS_073770.
- GM3 <=> GM2. GM2 + H2O <=> GM3 + N-Acetyl-D-galactosamine (R06004, EC 3.2.1.52). Catalysed by hexosaminidase: SGFS_024630, SGFS_048810, SGFS_073770.
- Pectate <=> 4-(4-Deoxy-alpha-D-gluc-4-enuronosyl)-D-galacturonate. Pectate <=> 4-(4-Deoxy-alpha-D-gluc-4-enuronosyl)-D-galacturonate + Pectate (R02361, EC 4.2.2.2, 4.2.2.9). Catalysed by pectate lyase: SGFS_015410, SGFS_025950, SGFS_061150, SGFS_087780, SGFS_087850; pectate lyase: SGFS_015420, SGFS_087940; pectate disaccharide-lyase: SGFS_070080.
- CDP-diacylglycerol <=> Phosphatidylglycerophosphate. CDP-diacylglycerol + sn-Glycerol 3-phosphate <=> CMP + Phosphatidylglycerophosphate (R01801, EC 2.7.8.5). Catalysed by CDP-diacylglycerol---glycerol-3-phosphate 3-phosphatidyltransferase: SGFS_037940, SGFS_092690.
- CDP-diacylglycerol + Phosphatidylglycerol <=> Cardiolipin. Phosphatidylglycerol + CDP-diacylglycerol <=> Cardiolipin + CMP (R02030, EC 2.7.8.41). Catalysed by cardiolipin synthase (CMP-forming): SGFS_094100.
- D-Glucose 6-phosphate <=> D-Glucose. ATP + D-Glucose <=> ADP + D-Glucose 6-phosphate (R00299, EC 2.7.1.2). Catalysed by glucokinase: SGFS_015040, SGFS_030780, SGFS_055760, SGFS_084700.
- D-Glucose 6-phosphate <=> D-Fructose 6-phosphate (R00771, EC 5.3.1.9). Catalysed by glucose-6-phosphate isomerase: SGFS_028590, SGFS_087110.
- D-Glucose 6-phosphate <=> 1D-myo-Inositol 3-phosphate (R07324, EC 5.5.1.4). Catalysed by myo-inositol-1-phosphate synthase: SGFS_029160, SGFS_059720.
- D-Ornithine <=> 5-Amino-2-oxopentanoic acid. D-Ornithine + H2O + Oxygen <=> 5-Amino-2-oxopentanoic acid + Ammonia + Hydrogen peroxide (R02457, EC 1.4.3.3). Catalysed by D-amino-acid oxidase: SGFS_019470.
- D-Ornithine <=> D-Arginine. D-Arginine + H2O <=> D-Ornithine + Urea (R02458, EC 3.5.3.10). Catalysed by guanidinobutyrase / D-arginase: SGFS_074260.
- Lactosylceramide <=> Glucosylceramide. Lactosylceramide + H2O <=> Glucosylceramide + D-Galactose (R03355, EC 3.2.1.23). Catalysed by beta-galactosidase: SGFS_028400, SGFS_032970, SGFS_061710, SGFS_090620, SGFS_101710.
- Lactosylceramide sulfate <=> Gangliotriaosylceramide-II3 sulfate. Gangliotriaosylceramide-II3 sulfate + H2O <=> Lactosylceramide sulfate + N-Acetyl-D-galactosamine (R12963, EC 3.2.1.52). Catalysed by hexosaminidase: SGFS_024630, SGFS_048810, SGFS_073770.
- Glutathione <=> Cys-Gly. Glutathione + H2O <=> Cys-Gly + L-Glutamate (R00494, EC 3.4.19.13). Catalysed by gamma-glutamyltranspeptidase / glutathione hydrolase: SGFS_030500, SGFS_030650.
- Cys-Gly <=> Glycine + L-Cysteine. Cys-Gly + H2O <=> L-Cysteine + Glycine (R00899, EC 3.4.11.1, 3.4.11.2). Catalysed by leucyl aminopeptidase: SGFS_084010; aminopeptidase N: SGFS_076210, SGFS_076360, SGFS_085980.
- Glutathione <=> (5-L-Glutamyl)-L-amino acid. Glutathione + L-Amino acid <=> Cys-Gly + (5-L-Glutamyl)-L-amino acid (R01262, EC 2.3.2.2). Catalysed by gamma-glutamyltranspeptidase / glutathione hydrolase: SGFS_030500, SGFS_030650.
- R-S-Glutathione <=> R-S-Cysteinylglycine. R-S-Glutathione + H2O <=> R-S-Cysteinylglycine + L-Glutamate (R03916, EC 2.3.2.2). Catalysed by gamma-glutamyltranspeptidase / glutathione hydrolase: SGFS_030500, SGFS_030650.
- R-S-Cysteinylglycine <=> S-Substituted L-cysteine. R-S-Cysteinylglycine + H2O <=> S-Substituted L-cysteine + Glycine (R04951, EC 3.4.11.1, 3.4.11.2). Catalysed by leucyl aminopeptidase: SGFS_084010; aminopeptidase N: SGFS_076210, SGFS_076360, SGFS_085980.
- Glutathione disulfide <=> Glutathione. Hydrogen peroxide + 2 Glutathione <=> Glutathione disulfide + 2 H2O (R00274, EC 1.11.1.9). Catalysed by glutathione peroxidase: SGFS_053510.
- L-Fuculose 1-phosphate <=> Glycerone phosphate. L-Fuculose 1-phosphate <=> Glycerone phosphate + (S)-Lactaldehyde (R02262, EC 4.1.2.17). Catalysed by L-fuculose-phosphate aldolase: SGFS_088400.
- L-Fucose <=> L-Fucono-1,5-lactone. L-Fucose + NAD+ <=> L-Fucono-1,5-lactone + NADH + H+ (R08926, EC 1.1.1.122). Catalysed by D-threo-aldose 1-dehydrogenase: SGFS_031960, SGFS_100420, SGFS_100660.
- L-Fucono-1,5-lactone <=> L-Fuconate. L-Fucono-1,5-lactone + H2O <=> L-Fuconate (R10689, EC 3.1.1.120). Catalysed by L-fucono-1,5-lactonase: SGFS_031900, SGFS_100440, SGFS_100670.
- Nitroalkane <=> Nitrite. Ethylnitronate + Oxygen + Reduced FMN <=> Acetaldehyde + Nitrite + FMN + H2O (R00025, EC 1.13.12.16). Catalysed by nitronate monooxygenase: SGFS_077310.
- Peptide <=> L-Proline. Peptide + H2O <=> L-Proline + Peptide (R00135, EC 3.4.11.5). Catalysed by proline iminopeptidase: SGFS_086320.
- (R)-Malate <=> Pyruvate. (R)-Malate + NAD+ <=> Pyruvate + CO2 + NADH + H+ (R00215, EC 1.1.1.83). Catalysed by tartrate dehydrogenase/decarboxylase / D-malate dehydrogenase: SGFS_023510.
- 4-Carboxy-4-hydroxy-2-oxoadipate <=> Oxaloacetate. 4-Carboxy-4-hydroxy-2-oxoadipate <=> Oxaloacetate + Pyruvate (R00350, EC 4.1.3.17). Catalysed by 4-hydroxy-4-methyl-2-oxoglutarate aldolase: SGFS_022100, SGFS_037370, SGFS_097120.
- 4-Hydroxy-2-oxoglutarate <=> Glyoxylate. 4-Hydroxy-2-oxoglutarate <=> Pyruvate + Glyoxylate (R00470, EC 4.1.3.42). Catalysed by 2-dehydro-3-deoxyphosphogluconate aldolase / (4S)-4-hydroxy-2-oxoglutarate aldolase: SGFS_008160, SGFS_024060, SGFS_031940, SGFS_081540.
- L-Asparagine <=> L-Aspartate. ATP + L-Aspartate + L-Glutamine + H2O <=> AMP + Diphosphate + L-Asparagine + L-Glutamate (R00578, EC 6.3.5.4). Catalysed by asparagine synthase (glutamine-hydrolysing): SGFS_011910, SGFS_035770, SGFS_082620, SGFS_103460.
- ITP <=> IMP. ITP + H2O <=> IMP + Diphosphate (R00720, EC 3.6.1.66). Catalysed by XTP/dITP diphosphohydrolase: SGFS_019590, SGFS_048250.
- ITP <=> IDP. ATP + IDP <=> ADP + ITP (R00722, EC 2.7.4.6). Catalysed by nucleoside-diphosphate kinase: SGFS_076770.
- Ethanol <=> Acetaldehyde. Ethanol + NADP+ <=> Acetaldehyde + NADPH + H+ (R00746, EC 1.1.1.2). Catalysed by alcohol dehydrogenase (NADP+): SGFS_046580.
- Ethanol <=> Acetaldehyde. Ethanol + NAD+ <=> Acetaldehyde + NADH + H+ (R00754, EC 1.1.1.1). Catalysed by S-(hydroxymethyl)glutathione dehydrogenase / alcohol dehydrogenase: SGFS_081470, SGFS_090360; alcohol dehydrogenase, propanol-preferring: SGFS_014770, SGFS_016820.
- Dolichyl phosphate D-mannose <=> GDP-mannose + Dolichyl phosphate. GDP-mannose + Dolichyl phosphate <=> GDP + Dolichyl phosphate D-mannose (R01009, EC 2.4.1.83). Catalysed by dolichol-phosphate mannosyltransferase: SGFS_046360, SGFS_093650.
- D-Ribose <=> D-Ribose 5-phosphate. ATP + D-Ribose <=> ADP + D-Ribose 5-phosphate (R01051, EC 2.7.1.15). Catalysed by ribokinase: SGFS_074860.
- Butanal <=> Butanoyl-CoA. Butanal + CoA + NAD+ <=> Butanoyl-CoA + NADH + H+ (R01172, EC 1.2.1.10). Catalysed by acetaldehyde dehydrogenase: SGFS_010960.
- 5-Methylcytosine <=> Thymine. 5-Methylcytosine + H2O <=> Thymine + Ammonia (R01411, EC 3.5.4.1). Catalysed by cytosine/creatinine deaminase: SGFS_071660; cytosine/creatinine deaminase: SGFS_070070.
- 1,4-beta-D-Xylan <=> D-Xylose. D-Xylose + 1,4-beta-D-Xylan <=> 1,4-beta-D-Xylan + H2O (R01433, EC 3.2.1.37). Catalysed by xylan 1,4-beta-xylosidase: SGFS_009440, SGFS_024470, SGFS_033230.
- D-Xylose <=> D-Xylulose (R01432, EC 5.3.1.5). Catalysed by xylose isomerase: SGFS_020020.
- D-Xylose <=> Xylitol. Xylitol + Oxygen <=> D-Xylose + Hydrogen peroxide (R07152, EC 1.1.3.41). Catalysed by alditol oxidase: SGFS_032920.
- Cob(I)alamin <=> Cobamide coenzyme. ATP + Cob(I)alamin <=> Triphosphate + Cobamide coenzyme (R01492, EC 2.5.1.17). Catalysed by cob(I)alamin adenosyltransferase: SGFS_042240; cob(I)alamin adenosyltransferase: SGFS_088320.
- Deoxycytidine <=> dCMP. dCMP + H2O <=> Deoxycytidine + Orthophosphate (R01664, EC 3.1.3.5). Catalysed by 5'-nucleotidase: SGFS_056940; 5'-nucleotidase: SGFS_047860.
- Pyridoxal <=> Pyridoxine. Pyridoxine + NADP+ <=> Pyridoxal + NADPH + H+ (R01708, EC 1.1.1.65). Catalysed by pyridoxine 4-dehydrogenase: SGFS_006190, SGFS_058450, SGFS_098570.
- Pyridoxal <=> Pyridoxamine. Pyridoxamine + H2O + Oxygen <=> Pyridoxal + Ammonia + Hydrogen peroxide (R01710, EC 1.4.3.5). Catalysed by pyridoxamine 5'-phosphate oxidase: SGFS_054270, SGFS_054780.
- Pyridoxal <=> Pyridoxine. Pyridoxine + Oxygen <=> Pyridoxal + Hydrogen peroxide (R01711, EC 1.4.3.5). Catalysed by pyridoxamine 5'-phosphate oxidase: SGFS_054270, SGFS_054780.
- (R)-S-Lactoylglutathione <=> (R)-Lactate. (R)-S-Lactoylglutathione + H2O <=> Glutathione + (R)-Lactate (R01736, EC 3.1.2.6). Catalysed by hydroxyacylglutathione hydrolase: SGFS_040830, SGFS_092870.
- Quinate <=> 3-Dehydroquinate. Quinate + NAD+ <=> 3-Dehydroquinate + NADH + H+ (R01872, EC 1.1.1.24). Catalysed by quinate/shikimate dehydrogenase (NAD+): SGFS_028670.
- O-Acetyl-L-homoserine <=> L-Homocysteine. O-Acetyl-L-homoserine + Thiosulfate + Thioredoxin + H+ <=> L-Homocysteine + Sulfite + Thioredoxin disulfide + Acetate (R02026). Catalysed by cystathionine gamma-synthase: SGFS_046510.
- Imidazole-4-acetaldehyde <=> Imidazole-4-acetate. Imidazole-4-acetaldehyde + NAD+ + H2O <=> Imidazole-4-acetate + NADH + H+ (R04065, EC 1.2.1.3). Catalysed by aldehyde dehydrogenase (NAD+): SGFS_003300, SGFS_046870, SGFS_068470, SGFS_081220, SGFS_090350, SGFS_098940, SGFS_103640.
- N-Methylhistamine <=> Methylimidazole acetaldehyde. N-Methylhistamine + H2O + Oxygen <=> Methylimidazole acetaldehyde + Ammonia + Hydrogen peroxide (R04674, EC 1.4.3.4). Catalysed by monoamine oxidase: SGFS_017310, SGFS_062990, SGFS_100330.
- Mannitol <=> D-Mannitol 1-phosphate. D-Mannitol 1-phosphate + H2O <=> Mannitol + Orthophosphate (R02167, EC 3.1.3.22). Catalysed by mannitol-1-/sugar-/sorbitol-6-phosphatase: SGFS_080960, SGFS_083520.
- Nicotinamide-beta-riboside <=> Nicotinamide. Nicotinamide-beta-riboside + Orthophosphate <=> Nicotinamide + alpha-D-Ribose 1-phosphate (R02294, EC 2.4.2.1). Catalysed by purine-nucleoside phosphorylase: SGFS_046810; purine-nucleoside phosphorylase: SGFS_102700.
- Nicotinamide-beta-riboside <=> Nicotinamide D-ribonucleotide. Nicotinamide D-ribonucleotide + H2O <=> Nicotinamide-beta-riboside + Orthophosphate (R02323, EC 3.1.3.5). Catalysed by 5'-nucleotidase: SGFS_056940; 5'-nucleotidase: SGFS_047860.
- Nicotinamide D-ribonucleotide <=> NAD+. NAD+ + H2O <=> AMP + Nicotinamide D-ribonucleotide (R00103, EC 3.6.1.22). Catalysed by NAD+ diphosphatase: SGFS_044260.
- Nicotinamide D-ribonucleotide <=> NAD+. ATP + Nicotinamide D-ribonucleotide <=> Diphosphate + NAD+ (R00137, EC 2.7.7.18). Catalysed by nicotinate-nucleotide adenylyltransferase: SGFS_077010.
- Nicotinamide D-ribonucleotide <=> Nicotinate D-ribonucleotide. Nicotinamide D-ribonucleotide + H2O <=> Nicotinate D-ribonucleotide + Ammonia (R02322, EC 3.5.1.42). Catalysed by nicotinamide-nucleotide amidase: SGFS_037930.
- L-Rhamnose <=> L-Rhamnulose (R02437, EC 5.3.1.14). Catalysed by L-rhamnose isomerase / sugar isomerase: SGFS_101020.
- L-Rhamnulose <=> L-Rhamnulose 1-phosphate. ATP + L-Rhamnulose <=> ADP + L-Rhamnulose 1-phosphate (R03014, EC 2.7.1.5). Catalysed by rhamnulokinase: SGFS_101000.
- 2,4-Diketo-3-deoxy-L-fuconate <=> (S)-Lactate. 2,4-Diketo-3-deoxy-L-fuconate + H2O <=> (S)-Lactate + Pyruvate (R10691, EC 3.7.1.26). Catalysed by 2,4-didehydro-3-deoxy-L-rhamnonate hydrolase: SGFS_014080.
- Deoxycytidine <=> Deoxyuridine. Deoxycytidine + H2O <=> Deoxyuridine + Ammonia (R02485, EC 3.5.4.5). Catalysed by cytidine deaminase: SGFS_047060, SGFS_047310.
- Deoxyuridine <=> dUMP. ATP + Deoxyuridine <=> ADP + dUMP (R02099, EC 2.7.1.21). Catalysed by thymidine kinase: SGFS_036340.
- Deoxyuridine <=> dUMP. dUMP + H2O <=> Deoxyuridine + Orthophosphate (R02102, EC 3.1.3.5). Catalysed by 5'-nucleotidase: SGFS_056940; 5'-nucleotidase: SGFS_047860.
